One subsystem of CS_bin_1_pep (JianfengLiu1/Biohydrogen_GEMs_iMeta), a genome-scale metabolic model of an organism or community that the file does not name: 3 reactions and 3 genes.
The model file names no subsystems; reactions are grouped by the subsystem or pathway that their identifiers have in BiGG, VMH, KEGG or MetaCyc, so a group may be only a fragment of its pathway.

reaction | equation | compartment | EC | gene rule | PMID
Acetoacetyl-CoA:acetate CoA-transferase | Acetoacetate + ATP + CoA => Acetoacetyl-CoA + AMP + Diphosphate | cytosol | 6.2.1.16 | CS_bin_1_GM000679 | -
Acetyl-CoA synthase (propionate) | ATP + CoA + Propionate (n-C3:0) => AMP + Propanoyl-CoA + Diphosphate | cytosol | 6.2.1.17 | CS_bin_1_GM000679 or CS_bin_1_GM002271 | -
Propionyl-CoA carboxylase | ATP + Bicarbonate + Propanoyl-CoA => ADP + H+ + (S)-Methylmalonyl-CoA + Phosphate | cytosol | 6.4.1.3 | CS_bin_1_GM001097 | -

Genes: CS_bin_1_GM000679, CS_bin_1_GM002271, CS_bin_1_GM001097

Subsystem: Propanoate metabolism